AGORA2 Streptococcus pneumoniae SPN061370: Glutathione metabolism
Organism: Streptococcus pneumoniae SPN061370
5 reactions and 3 genes.

- L-cysteinylglycine + Water -> L-cysteine + Glycine in the cytosol. Alanyl Aminopeptidase (Cys-Gly) (EC 3.4.11.1, 3.4.11.2, 3.4.11.23, 3.4.13.-, 3.4.13.18), encoded by SPN061370_RS09655 or SPN061370_RS05750.
- ATP + L-cysteine + L-glutamate -> ADP + gamma-L-Glutamyl-L-cysteine + proton + hydrogenphosphate in the cytosol. Gamma-Glutamylcysteine Synthetase (EC 6.3.2.2), no gene assigned.
- ATP + gamma-L-Glutamyl-L-cysteine + Glycine -> ADP + Reduced glutathione + proton + hydrogenphosphate in the cytosol. Glutathione Synthetase (EC 6.3.2.3), no gene assigned.
- 2 Reduced glutathione + Nicotinamide adenine dinucleotide phosphate <-> Oxidized glutathione + proton + Nicotinamide adenine dinucleotide phosphate - reduced in the cytosol. glutathione disulfide reductase (EC 1.8.1.7), encoded by SPN061370_RS06610.
- L-cysteinylglycine + L-glutamate -> Reduced glutathione + Water in the cytosol. Gamma-glutamyltransferase (EC 2.3.2.2), no gene assigned.

Genes: SPN061370_RS09655, SPN061370_RS05750, SPN061370_RS06610